# Metabolic pathways - Acuticoccus sp. I52.16.1 (part 9 of 9)
KEGG pathway acut01100
Organism: Acuticoccus sp. I52.16.1 (Prokaryotes > Bacteria > Alphaproteobacteria > Acuticoccus)
Derived from the reference map by orthology, which does not show that the pathway is active here.

Further reactions
L-Asparagine <=> L-Aspartate. ATP + L-Aspartate + L-Glutamine + H2O <=> AMP + Diphosphate + L-Asparagine + L-Glutamate (R00578, EC 6.3.5.4). Catalysed by asparagine synthase (glutamine-hydrolysing): MRB58_18545.
ITP <=> IMP. ITP + H2O <=> IMP + Diphosphate (R00720, EC 3.6.1.66). Catalysed by XTP/dITP diphosphohydrolase: rdgB; nucleoside triphosphate diphosphatase: mazG.
ITP <=> IDP. ATP + IDP <=> ADP + ITP (R00722, EC 2.7.4.6). Catalysed by nucleoside-diphosphate kinase: ndk.
Ethanol <=> Acetaldehyde. Ethanol + NAD+ <=> Acetaldehyde + NADH + H+ (R00754, EC 1.1.1.1). Catalysed by S-(hydroxymethyl)glutathione dehydrogenase / alcohol dehydrogenase: MRB58_04355, MRB58_15060; alcohol dehydrogenase, propanol-preferring: adhP.
Mannitol <=> D-Fructose. Mannitol + NAD+ <=> D-Fructose + NADH + H+ (R00868, EC 1.1.1.67). Catalysed by mannitol 2-dehydrogenase: MRB58_22780.
D-Sorbitol <=> D-Fructose. D-Sorbitol + NAD+ <=> D-Fructose + NADH + H+ (R00875, EC 1.1.1.-). Catalysed by galactitol 2-dehydrogenase / sorbitol dehydrogenase: MRB58_02130.
D-Ribose <=> D-Ribose 5-phosphate. ATP + D-Ribose <=> ADP + D-Ribose 5-phosphate (R01051, EC 2.7.1.15). Catalysed by ribokinase: MRB58_24475.
O-Acetyl-L-homoserine <=> L-Homocysteine. O-Acetyl-L-homoserine + Hydrogen sulfide <=> L-Homocysteine + Acetate (R01287, EC 2.5.1.49). Catalysed by O-acetylhomoserine (thiol)-lyase: MRB58_15855.
Acyl-[acyl-carrier protein] <=> trans-2,3-Dehydroacyl-[acyl-carrier protein]. Acyl-[acyl-carrier protein] + NADP+ <=> trans-2,3-Dehydroacyl-[acyl-carrier protein] + NADPH + H+ (R01404, EC 1.3.1.10). Catalysed by enoyl-[acyl-carrier protein] reductase I: fabI.
5-Methylcytosine <=> Thymine. 5-Methylcytosine + H2O <=> Thymine + Ammonia (R01411, EC 3.5.4.1). Catalysed by cytosine/creatinine deaminase: MRB58_06450, MRB58_06745, MRB58_18950.
D-Xylonate <=> 2-Dehydro-3-deoxy-D-xylonate. D-Xylonate <=> 2-Dehydro-3-deoxy-D-xylonate + H2O (R02429, EC 4.2.1.82). Catalysed by xylonate dehydratase: MRB58_22900.
D-Xylose <=> D-Xylulose (R01432, EC 5.3.1.5). Catalysed by xylose isomerase: xylA.
Cob(I)alamin <=> Cobamide coenzyme. ATP + Cob(I)alamin <=> Triphosphate + Cobamide coenzyme (R01492, EC 2.5.1.17). Catalysed by cob(I)alamin adenosyltransferase: MRB58_13020; cob(I)alamin adenosyltransferase: cobO.
Deoxycytidine <=> dCMP. dCMP + H2O <=> Deoxycytidine + Orthophosphate (R01664, EC 3.1.3.5, 3.1.3.89). Catalysed by 5'/3'-nucleotidase: surE; 5'-nucleotidase: MRB58_06585.
Pyridoxal <=> Pyridoxine. Pyridoxine + NADP+ <=> Pyridoxal + NADPH + H+ (R01708, EC 1.1.1.65). Catalysed by pyridoxine 4-dehydrogenase: MRB58_14055.
Pyridoxal <=> Pyridoxamine. Pyridoxamine + H2O + Oxygen <=> Pyridoxal + Ammonia + Hydrogen peroxide (R01710, EC 1.4.3.5). Catalysed by pyridoxamine 5'-phosphate oxidase: pdxH.
Pyridoxal <=> Pyridoxine. Pyridoxine + Oxygen <=> Pyridoxal + Hydrogen peroxide (R01711, EC 1.4.3.5). Catalysed by pyridoxamine 5'-phosphate oxidase: pdxH.
(R)-S-Lactoylglutathione <=> (R)-Lactate. (R)-S-Lactoylglutathione + H2O <=> Glutathione + (R)-Lactate (R01736, EC 3.1.2.6). Catalysed by hydroxyacylglutathione hydrolase: gloB (MRB58_07920).
O-Acetyl-L-homoserine <=> L-Homoserine. Acetyl-CoA + L-Homoserine <=> CoA + O-Acetyl-L-homoserine (R01776, EC 2.3.1.31). Catalysed by homoserine O-acetyltransferase/O-succinyltransferase: MRB58_07705, MRB58_20405.
O-Acetyl-L-homoserine <=> L-Homocysteine. O-Acetyl-L-homoserine + Thiosulfate + Thioredoxin + H+ <=> L-Homocysteine + Sulfite + Thioredoxin disulfide + Acetate (R02026). Catalysed by cystathionine gamma-synthase: MRB58_04740; O-acetylhomoserine (thiol)-lyase: MRB58_15855.
Imidazole-4-acetaldehyde <=> Imidazole-4-acetate. Imidazole-4-acetaldehyde + NAD+ + H2O <=> Imidazole-4-acetate + NADH + H+ (R04065, EC 1.2.1.3). Catalysed by aldehyde dehydrogenase (NAD+): MRB58_12100.
(S)-Lactaldehyde <=> Methylglyoxal. (S)-Lactaldehyde + NAD+ <=> Methylglyoxal + NADH + H+ (R10715, EC 1.1.1.6). Catalysed by glycerol dehydrogenase: MRB58_04165.
Nicotinamide-beta-riboside <=> Nicotinamide D-ribonucleotide. Nicotinamide D-ribonucleotide + H2O <=> Nicotinamide-beta-riboside + Orthophosphate (R02323, EC 3.1.3.5). Catalysed by 5'/3'-nucleotidase: surE.
Nicotinamide D-ribonucleotide <=> NAD+. NAD+ + H2O <=> AMP + Nicotinamide D-ribonucleotide (R00103, EC 3.6.1.22, 3.6.1.9). Catalysed by NAD+ diphosphatase: nudC; nucleoside triphosphate diphosphatase: mazG.
Nicotinamide D-ribonucleotide <=> NAD+. ATP + Nicotinamide D-ribonucleotide <=> Diphosphate + NAD+ (R00137, EC 2.7.7.18). Catalysed by nicotinate-nucleotide adenylyltransferase: MRB58_21840.
Nicotinamide D-ribonucleotide <=> Nicotinate D-ribonucleotide. Nicotinamide D-ribonucleotide + H2O <=> Nicotinate D-ribonucleotide + Ammonia (R02322, EC 3.5.1.42). Catalysed by nicotinamide-nucleotide amidase: MRB58_03135.
L-Rhamnonate <=> 2-Dehydro-3-deoxy-L-rhamnonate. L-Rhamnonate <=> 2-Dehydro-3-deoxy-L-rhamnonate + H2O (R03774, EC 4.2.1.90). Catalysed by L-rhamnonate dehydratase: rhmD (MRB58_15445).
2-Dehydro-3-deoxy-L-rhamnonate <=> 2,4-Diketo-3-deoxy-L-fuconate. 2-Dehydro-3-deoxy-L-rhamnonate + NAD+ <=> 2,4-Diketo-3-deoxy-L-fuconate + NADH + H+ (R11339, EC 1.1.1.401). Catalysed by 2-dehydro-3-deoxy-L-rhamnonate dehydrogenase (NAD+): MRB58_15425, MRB58_21970.
Deoxycytidine <=> Deoxyuridine. Deoxycytidine + H2O <=> Deoxyuridine + Ammonia (R02485, EC 3.5.4.5). Catalysed by cytidine deaminase: MRB58_04635.
Deoxyuridine <=> dUMP. dUMP + H2O <=> Deoxyuridine + Orthophosphate (R02102, EC 3.1.3.5, 3.1.3.89). Catalysed by 5'/3'-nucleotidase: surE; 5'-nucleotidase: MRB58_06585.
Deoxyuridine <=> Uracil. Deoxyuridine + Orthophosphate <=> Uracil + 2-Deoxy-D-ribose 1-phosphate (R02484, EC 2.4.2.4). Catalysed by thymidine phosphorylase: phnN.
(R)-Lactaldehyde <=> Methylglyoxal. (R)-Lactaldehyde + NAD+ <=> Methylglyoxal + NADH + H+ (R02527, EC 1.1.1.79). Catalysed by glyoxylate/hydroxypyruvate reductase: MRB58_02875, MRB58_14040.
(R)-S-Lactoylglutathione <=> Methylglyoxal. (R)-S-Lactoylglutathione <=> Glutathione + Methylglyoxal (R02530, EC 4.4.1.5). Catalysed by lactoylglutathione lyase: MRB58_04900, MRB58_07485.
2-Deoxy-D-ribose 5-phosphate <=> Deoxyribose. 2-Deoxy-D-ribose 5-phosphate + ADP <=> Deoxyribose + ATP (R02750, EC 2.7.1.15). Catalysed by ribokinase: MRB58_24475.
3-Oxoacyl-[acyl-carrier protein] <=> (3R)-3-Hydroxyacyl-[acyl-carrier protein]. (3R)-3-Hydroxyacyl-[acyl-carrier protein] + NADP+ <=> 3-Oxoacyl-[acyl-carrier protein] + NADPH + H+ (R02767, EC 1.1.1.100). Catalysed by 3-oxoacyl-[acyl-carrier protein] reductase: MRB58_00790, MRB58_01420, MRB58_02230, MRB58_03520, MRB58_03930, MRB58_09225, MRB58_11740, MRB58_12295, MRB58_13305, MRB58_13310, MRB58_17140, MRB58_17755, fabG, MRB58_19250, MRB58_21415.
(3R)-3-Hydroxyacyl-[acyl-carrier protein] <=> trans-2,3-Dehydroacyl-[acyl-carrier protein]. (3R)-3-Hydroxyacyl-[acyl-carrier protein] <=> trans-2,3-Dehydroacyl-[acyl-carrier protein] + H2O (R10208, EC 4.2.1.59). Catalysed by 3-hydroxyacyl-[acyl-carrier protein] dehydratase / trans-2-decenoyl-[acyl-carrier protein] isomerase: fabA; 3-hydroxyacyl-[acyl-carrier-protein] dehydratase: fabZ.
UDP-N-acetylmuramoyl-L-alanine <=> UDP-N-acetylmuramoyl-L-alanyl-D-glutamate. ATP + UDP-N-acetylmuramoyl-L-alanine + D-Glutamate <=> ADP + Orthophosphate + UDP-N-acetylmuramoyl-L-alanyl-D-glutamate (R02783, EC 6.3.2.9). Catalysed by UDP-N-acetylmuramoylalanine--D-glutamate ligase: murD (MRB58_17430).
UDP-N-acetylmuramoyl-L-alanyl-gamma-D-glutamyl-L-lysine <=> UDPMurNAc(oyl-L-Ala-D-gamma-Glu-L-Lys-D-Ala-D-Ala). ATP + UDP-N-acetylmuramoyl-L-alanyl-gamma-D-glutamyl-L-lysine + D-Alanyl-D-alanine <=> ADP + Orthophosphate + UDPMurNAc(oyl-L-Ala-D-gamma-Glu-L-Lys-D-Ala-D-Ala) (R04573, EC 6.3.2.10). Catalysed by UDP-N-acetylmuramoyl-tripeptide--D-alanyl-D-alanine ligase: murF.
UDPMurNAc(oyl-L-Ala-D-gamma-Glu-L-Lys-D-Ala-D-Ala) <=> MurAc(oyl-L-Ala-D-gamma-Glu-L-Lys-D-Ala-D-Ala)-diphospho-undecaprenol. UDPMurNAc(oyl-L-Ala-D-gamma-Glu-L-Lys-D-Ala-D-Ala) + di-trans,poly-cis-Undecaprenyl phosphate <=> UMP + MurAc(oyl-L-Ala-D-gamma-Glu-L-Lys-D-Ala-D-Ala)-diphospho-undecaprenol (R05629, EC 2.7.8.13). Catalysed by phospho-N-acetylmuramoyl-pentapeptide-transferase: mraY.
MurAc(oyl-L-Ala-D-gamma-Glu-L-Lys-D-Ala-D-Ala)-diphospho-undecaprenol <=> Undecaprenyl-diphospho-N-acetylmuramoyl-(N-acetylglucosamine)-L-alanyl-gamma-D-glutamyl-L-lysyl-D-alanyl-D-alanine. MurAc(oyl-L-Ala-D-gamma-Glu-L-Lys-D-Ala-D-Ala)-diphospho-undecaprenol + UDP-N-acetyl-alpha-D-glucosamine <=> Undecaprenyl-diphospho-N-acetylmuramoyl-(N-acetylglucosamine)-L-alanyl-gamma-D-glutamyl-L-lysyl-D-alanyl-D-alanine + UDP (R05662, EC 2.4.1.227). Catalysed by UDP-N-acetylglucosamine--N-acetylmuramyl-(pentapeptide) pyrophosphoryl-undecaprenol N-acetylglucosamine transferase: murG.
XTP <=> Xanthosine 5'-phosphate. XTP + H2O <=> Xanthosine 5'-phosphate + Diphosphate (R02720, EC 3.6.1.66). Catalysed by XTP/dITP diphosphohydrolase: rdgB.
Pantetheine <=> Pantetheine 4'-phosphate. ATP + Pantetheine <=> ADP + Pantetheine 4'-phosphate (R02971, EC 2.7.1.33). Catalysed by type I pantothenate kinase: coaA.
UDP-N-acetylmuramoyl-L-alanine <=> UDP-N-acetylmuramate. ATP + UDP-N-acetylmuramate + L-Alanine <=> ADP + Orthophosphate + UDP-N-acetylmuramoyl-L-alanine (R03193, EC 6.3.2.8). Catalysed by UDP-N-acetylmuramate--alanine ligase: murC (MRB58_17445).
O-Acetyl-L-homoserine <=> L-Cystathionine. O-Acetyl-L-homoserine + L-Cysteine <=> L-Cystathionine + Acetate (R03217, EC 2.5.1.48). Catalysed by cystathionine gamma-synthase: MRB58_04740.
4-Trimethylammoniobutanal <=> 4-Trimethylammoniobutanoate. 4-Trimethylammoniobutanal + NAD+ + H2O <=> 4-Trimethylammoniobutanoate + NADH + H+ (R03283, EC 1.2.1.3). Catalysed by aldehyde dehydrogenase (NAD+): MRB58_12100.
3-Hydroxyphenylacetate <=> 3,4-Dihydroxyphenylacetate. 3-Hydroxyphenylacetate + Oxygen + NADH + H+ <=> 3,4-Dihydroxyphenylacetate + NAD+ + H2O (R03299, EC 1.14.14.9). Catalysed by 4-hydroxyphenylacetate 3-monooxygenase: MRB58_18980.
2-Carboxy-2,5-dihydro-5-oxofuran-2-acetate <=> 3-Carboxy-cis,cis-muconate (R03307, EC 5.5.1.2). Catalysed by 3-carboxy-cis,cis-muconate cycloisomerase: MRB58_02305, MRB58_21740.
3-Carboxy-cis,cis-muconate <=> 3,4-Dihydroxybenzoate. 3,4-Dihydroxybenzoate + Oxygen <=> 3-Carboxy-cis,cis-muconate (R01631, EC 1.13.11.3). Catalysed by protocatechuate 3,4-dioxygenase, alpha subunit: pcaG (MRB58_21735); protocatechuate 3,4-dioxygenase, beta subunit: pcaH (MRB58_21730).
2-Carboxy-2,5-dihydro-5-oxofuran-2-acetate <=> 2-Oxo-2,3-dihydrofuran-5-acetate. 2-Carboxy-2,5-dihydro-5-oxofuran-2-acetate <=> 2-Oxo-2,3-dihydrofuran-5-acetate + CO2 (R03470, EC 4.1.1.44). Catalysed by 4-carboxymuconolactone decarboxylase: MRB58_01985, MRB58_14870, pcaC (MRB58_21725).
2',3'-Cyclic AMP <=> 3'-AMP. 2',3'-Cyclic AMP + H2O <=> 3'-AMP (R03537, EC 3.1.4.16). Catalysed by 2',3'-cyclic-nucleotide 2'-phosphodiesterase: MRB58_08465.
3'-AMP <=> Adenosine. 3'-AMP + H2O <=> Adenosine + Orthophosphate (R01562, EC 3.1.3.6). Catalysed by 5'/3'-nucleotidase: surE.
2',3'-Cyclic UMP <=> 3'-UMP. 2',3'-Cyclic UMP + H2O <=> 3'-UMP (R03538, EC 3.1.4.16). Catalysed by 2',3'-cyclic-nucleotide 2'-phosphodiesterase: MRB58_08465.
3'-UMP <=> Uridine. 3'-UMP + H2O <=> Uridine + Orthophosphate (R01877, EC 3.1.3.6). Catalysed by 5'/3'-nucleotidase: surE.
Carbamate <=> Carbamoyl phosphate. ATP + Carbamate <=> ADP + Carbamoyl phosphate (R01395, EC 6.3.5.5). Catalysed by carbamoyl-phosphate synthase large subunit: carB; carbamoyl-phosphate synthase small subunit: carA.
L-Selenocysteine <=> L-Alanine + Hydrogen selenide. L-Selenocysteine + Reduced acceptor <=> Hydrogen selenide + L-Alanine + Acceptor (R03599, EC 4.4.1.16). Catalysed by cysteine desulfurase / selenocysteine lyase: MRB58_22505.
Glutaminyl-tRNA <=> L-Glutamyl-tRNA(Gln). Glutaminyl-tRNA + L-Glutamate + Orthophosphate + ADP <=> L-Glutamyl-tRNA(Gln) + L-Glutamine + ATP + H2O (R03905, EC 6.3.5.7). Catalysed by aspartyl-tRNA(Asn)/glutamyl-tRNA(Gln) amidotransferase subunit A: MRB58_03515, MRB58_05290, MRB58_10010, MRB58_14430, MRB58_14785, gatA (MRB58_20990); aspartyl-tRNA(Asn)/glutamyl-tRNA(Gln) amidotransferase subunit B: gatB (MRB58_20520); aspartyl-tRNA(Asn)/glutamyl-tRNA(Gln) amidotransferase subunit C: gatC (MRB58_20985).
2',3'-Cyclic CMP <=> 3'-CMP. 2',3'-Cyclic CMP + H2O <=> 3'-CMP (R03929, EC 3.1.4.16). Catalysed by 2',3'-cyclic-nucleotide 2'-phosphodiesterase: MRB58_08465.
3'-CMP <=> Cytidine. 3'-CMP + H2O <=> Cytidine + Orthophosphate (R02370, EC 3.1.3.6). Catalysed by 5'/3'-nucleotidase: surE.
2-Hydroxyglutarate <=> 2-Hydroxyglutaryl-CoA. Acetyl-CoA + 2-Hydroxyglutarate <=> Acetate + 2-Hydroxyglutaryl-CoA (R04000, EC 2.8.3.12). Catalysed by glutaconate CoA-transferase, subunit A: MRB58_14970; glutaconate CoA-transferase, subunit B: MRB58_14965.
3-Hydroxyisovaleryl-CoA <=> 3-Methylcrotonyl-CoA. 3-Hydroxyisovaleryl-CoA <=> 3-Methylcrotonyl-CoA + H2O (R04137, EC 4.2.1.17). Catalysed by enoyl-CoA hydratase: MRB58_16470; 3-hydroxyacyl-CoA dehydrogenase / enoyl-CoA hydratase / 3-hydroxybutyryl-CoA epimerase: MRB58_24100.
(2S,3S)-3-Hydroxy-2-methylbutanoyl-CoA <=> 2-Methylacetoacetyl-CoA. (2S,3S)-3-Hydroxy-2-methylbutanoyl-CoA + NAD+ <=> 2-Methylacetoacetyl-CoA + NADH + H+ (R04203, EC 1.1.1.35). Catalysed by 3-hydroxyacyl-CoA dehydrogenase / enoyl-CoA hydratase / 3-hydroxybutyryl-CoA epimerase: MRB58_24100.
(2S,3S)-3-Hydroxy-2-methylbutanoyl-CoA <=> 2-Methylbut-2-enoyl-CoA. (2S,3S)-3-Hydroxy-2-methylbutanoyl-CoA <=> 2-Methylbut-2-enoyl-CoA + H2O (R04204, EC 4.2.1.17). Catalysed by enoyl-CoA hydratase: MRB58_16470; 3-hydroxyacyl-CoA dehydrogenase / enoyl-CoA hydratase / 3-hydroxybutyryl-CoA epimerase: MRB58_24100.
2-Methylbut-2-enoyl-CoA <=> (S)-2-Methylbutanoyl-CoA. (S)-2-Methylbutanoyl-CoA + Acceptor <=> 2-Methylbut-2-enoyl-CoA + Reduced acceptor (R03172, EC 1.3.8.1, 1.3.8.7). Catalysed by butyryl-CoA dehydrogenase: MRB58_16525; acyl-CoA dehydrogenase: MRB58_04220, MRB58_12240, MRB58_14235, MRB58_14825, MRB58_15305, MRB58_15775, MRB58_19435.
(1E)-4-Oxobut-1-ene-1,2,4-tricarboxylate <=> (1E,3E)-4-Hydroxybuta-1,3-diene-1,2,4-tricarboxylate (R07839, EC 5.3.2.8). Catalysed by 4-oxalomesaconate tautomerase: MRB58_02065.
trans-3-Hydroxy-L-proline <=> 1-Pyrroline-2-carboxylate. trans-3-Hydroxy-L-proline <=> 1-Pyrroline-2-carboxylate + H2O (R04374, EC 4.2.1.77). Catalysed by trans-L-3-hydroxyproline dehydratase: MRB58_03895.
O-1-Alk-1-enyl-2-acyl-sn-glycero-3-phosphoethanolamine <=> 2-Acyl-1-(1-alkenyl)-sn-glycero-3-phosphate. O-1-Alk-1-enyl-2-acyl-sn-glycero-3-phosphoethanolamine + H2O <=> 2-Acyl-1-(1-alkenyl)-sn-glycero-3-phosphate + Ethanolamine (R07385, EC 3.1.4.4). Catalysed by phospholipase D1/2: MRB58_13075.
Phenylpropanoate <=> cis-3-(Carboxy-ethyl)-3,5-cyclo-hexadiene-1,2-diol. Phenylpropanoate + Oxygen + NADH + H+ <=> cis-3-(Carboxy-ethyl)-3,5-cyclo-hexadiene-1,2-diol + NAD+ (R06782, EC 1.14.12.19). Catalysed by 3-phenylpropionate/trans-cinnamate dioxygenase ferredoxin reductase component: MRB58_03445.
5-Hydroxyindoleacetaldehyde <=> 5-Hydroxyindoleacetate. 5-Hydroxyindoleacetaldehyde + NAD+ + H2O <=> 5-Hydroxyindoleacetate + H+ + NADH (R04903, EC 1.2.1.3). Catalysed by aldehyde dehydrogenase (NAD+): MRB58_12100.
L-Selenocysteine <=> L-Selenocystathionine. O-Phosphorylhomoserine + L-Selenocysteine <=> L-Selenocystathionine + Orthophosphate (R04944, EC 2.5.1.48). Catalysed by cystathionine gamma-synthase: MRB58_04740.
L-Selenocystathionine <=> Selenohomocysteine. L-Selenocystathionine + H2O <=> Selenohomocysteine + Ammonia + Pyruvate (R04941, EC 4.4.1.13). Catalysed by cysteine-S-conjugate beta-lyase: metC.
Selenohomocysteine <=> L-Selenomethionine. Selenohomocysteine + 5-Methyltetrahydropteroyltri-L-glutamate <=> L-Selenomethionine + Tetrahydropteroyltri-L-glutamate (R09365, EC 2.1.1.13). Catalysed by 5-methyltetrahydrofolate--homocysteine methyltransferase: metH.
L-Selenomethionine <=> Methaneselenol. L-Selenomethionine + H2O <=> Methaneselenol + Ammonia + 2-Oxobutanoate (R04770, EC 4.4.1.11). Catalysed by methionine-gamma-lyase: MRB58_03320.
L-Selenomethionine <=> Selenomethionyl-tRNA(Met). ATP + L-Selenomethionine + tRNA(Met) <=> AMP + Diphosphate + Selenomethionyl-tRNA(Met) (R04773, EC 6.1.1.10). Catalysed by methionyl-tRNA synthetase: metG (MRB58_22645).
L-Selenocysteine <=> L-Selenocystathionine. O-Succinyl-L-homoserine + L-Selenocysteine <=> L-Selenocystathionine + Succinate (R04946, EC 2.5.1.48). Catalysed by cystathionine gamma-synthase: MRB58_04740.
2',3'-Cyclic GMP <=> Guanosine 3'-phosphate. 2',3'-Cyclic GMP + H2O <=> Guanosine 3'-phosphate (R05135, EC 3.1.4.16). Catalysed by 2',3'-cyclic-nucleotide 2'-phosphodiesterase: MRB58_08465.
Guanosine 3'-phosphate <=> Guanosine. Guanosine 3'-phosphate + H2O <=> Guanosine + Orthophosphate (R02148, EC 3.1.3.6). Catalysed by 5'/3'-nucleotidase: surE.
trans-3-Chloroacrylic acid <=> trans-3-Chloroallyl aldehyde. trans-3-Chloroallyl aldehyde + H2O <=> trans-3-Chloroacrylic acid + 2 H+ (R05237, EC 1.2.1.3). Catalysed by aldehyde dehydrogenase (NAD+): MRB58_12100.
trans-3-Chloroallyl aldehyde <=> trans-3-Chloro-2-propene-1-ol. trans-3-Chloro-2-propene-1-ol + NAD+ <=> trans-3-Chloroallyl aldehyde + NADH + H+ (R05233, EC 1.1.1.1). Catalysed by S-(hydroxymethyl)glutathione dehydrogenase / alcohol dehydrogenase: MRB58_04355, MRB58_15060; alcohol dehydrogenase, propanol-preferring: adhP.
cis-3-Chloroacrylic acid <=> cis-3-Chloroallyl aldehyde. cis-3-Chloroallyl aldehyde + H2O <=> cis-3-Chloroacrylic acid + 2 H+ (R05238, EC 1.2.1.3). Catalysed by aldehyde dehydrogenase (NAD+): MRB58_12100.
cis-3-Chloroallyl aldehyde <=> cis-3-Chloro-2-propene-1-ol. cis-3-Chloro-2-propene-1-ol + NAD+ <=> cis-3-Chloroallyl aldehyde + NADH + H+ (R05234, EC 1.1.1.1). Catalysed by S-(hydroxymethyl)glutathione dehydrogenase / alcohol dehydrogenase: MRB58_04355, MRB58_15060; alcohol dehydrogenase, propanol-preferring: adhP.
Chloroacetic acid <=> Chloroacetaldehyde. Chloroacetaldehyde + NAD+ + H2O <=> Chloroacetic acid + NADH + H+ (R05286, EC 1.2.1.3). Catalysed by aldehyde dehydrogenase (NAD+): MRB58_12100.
Chloroacetic acid <=> Glycolate. Chloroacetic acid + H2O <=> Glycolate + Hydrochloric acid (R05287, EC 3.8.1.2). Catalysed by 2-haloacid dehalogenase: MRB58_06555, MRB58_21315, MRB58_22360.
cis-2-Chloro-4-carboxymethylenebut-2-en-1,4-olide <=> 2-Chloromaleylacetate. cis-2-Chloro-4-carboxymethylenebut-2-en-1,4-olide + H2O <=> 2-Chloromaleylacetate (R05511, EC 3.1.1.45). Catalysed by carboxymethylenebutenolidase: MRB58_06560.
4-Chlorocatechol <=> 5-Chloro-2-hydroxymuconic semialdehyde. 4-Chlorocatechol + Oxygen <=> 5-Chloro-2-hydroxymuconic semialdehyde (R05406, EC 1.13.11.2). Catalysed by catechol 2,3-dioxygenase: MRB58_19880.
Cyanuric acid <=> 1-Carboxybiuret. Cyanuric acid + H2O <=> 1-Carboxybiuret (R12332, EC 3.5.2.15). Catalysed by cyanuric acid amidohydrolase: MRB58_19190.
1-Carboxybiuret <=> Urea-1,3-dicarboxylate. 1-Carboxybiuret + H2O <=> Urea-1,3-dicarboxylate + Ammonia (R12333, EC 3.5.1.131). Catalysed by 1-carboxybiuret hydrolase: MRB58_12275.
Cobalt-precorrin 3 <=> Cobalt-precorrin 4. Cobalt-precorrin 3 + S-Adenosyl-L-methionine <=> Cobalt-precorrin 4 + S-Adenosyl-L-homocysteine (R05809, EC 2.1.1.131). Catalysed by cobalt-precorrin 5A hydrolase / cobalt-factor III methyltransferase / precorrin-3B C17-methyltransferase: cobJ.
L-Allothreonine <=> Glycine. L-Allothreonine <=> Glycine + Acetaldehyde (R06171, EC 4.1.2.48). Catalysed by threonine aldolase: MRB58_21690, MRB58_23800.
(R,R)-Tartaric acid <=> 2-Hydroxy-3-oxosuccinate. (R,R)-Tartaric acid + NAD+ <=> 2-Hydroxy-3-oxosuccinate + NADH + H+ (R06180, EC 1.1.1.93). Catalysed by tartrate dehydrogenase/decarboxylase / D-malate dehydrogenase: MRB58_24220.
4-Fluoromuconolactone <=> 2-Maleylacetate. 4-Fluoromuconolactone + H2O <=> 2-Maleylacetate + Hydrofluoric acid (R08121, EC 3.1.1.45). Catalysed by carboxymethylenebutenolidase: MRB58_06560.
Linamarin <=> Acetone cyanohydrin. Linamarin + H2O <=> Acetone cyanohydrin + beta-D-Glucose (R10040, EC 3.2.1.21). Catalysed by beta-glucosidase: MRB58_12745.
Biotin sulfoxide <=> Biotin. Biotin sulfoxide + NADPH + H+ <=> Biotin + NADP+ + H2O (R10127, EC 1.-.-.-). Catalysed by biotin/methionine sulfoxide reductase: MRB58_22870.
2-Dehydro-3-deoxy-L-fuconate <=> 2,4-Diketo-3-deoxy-L-fuconate. 2-Dehydro-3-deoxy-L-fuconate + NAD+ <=> 2,4-Diketo-3-deoxy-L-fuconate + NADH + H+ (R10690, EC 1.1.1.434). Catalysed by 2-dehydro-3-deoxy-L-fuconate 4-dehydrogenase: MRB58_13415.
Propane-1,2-diol <=> Hydroxyacetone. Propane-1,2-diol + NAD+ <=> Hydroxyacetone + NADH + H+ (R10717, EC 1.1.1.6). Catalysed by glycerol dehydrogenase: MRB58_04165.
(S)-2-Aminobutanoate <=> 2-Oxobutanoate. (S)-2-Aminobutanoate + 2-Oxoglutarate <=> 2-Oxobutanoate + L-Glutamate (R10991, EC 2.6.1.42). Catalysed by branched-chain amino acid aminotransferase: MRB58_03770, MRB58_16030, MRB58_21320.
(S)-2-Aminobutanoate <=> gamma-L-Glutamyl-L-2-aminobutyrate. ATP + L-Glutamate + (S)-2-Aminobutanoate <=> ADP + Orthophosphate + gamma-L-Glutamyl-L-2-aminobutyrate (R10993, EC 6.3.2.2). Catalysed by glutamate---cysteine ligase: MRB58_05430.
gamma-L-Glutamyl-L-2-aminobutyrate <=> Ophthalmate. ATP + gamma-L-Glutamyl-L-2-aminobutyrate + Glycine <=> ADP + Orthophosphate + Ophthalmate (R10994, EC 6.3.2.3). Catalysed by glutathione synthase: gshB.
H. pylori KDO2-lipid IVA <=> Stearoyl-KDO2-lipid IVA. Octadecanoyl-[acyl-carrier protein] + H. pylori KDO2-lipid IVA <=> Stearoyl-KDO2-lipid IVA + Acyl-carrier protein (R12193, EC 2.3.1.-). Catalysed by Kdo2-lipid IVA lauroyltransferase/acyltransferase: MRB58_20495, MRB58_22600.
Acyl-[acyl-carrier protein] <=> Acyl phosphate. Acyl-[acyl-carrier protein] + Orthophosphate <=> Acyl phosphate + Acyl-carrier protein (R12240, EC 2.3.1.274). Catalysed by phosphate acyltransferase: plsX (MRB58_17985).
(2R)-2-Hydroxy-4-(methylsulfanyl)butanoate <=> (2R)-4-(Dimethylsulfaniumyl)-2-hydroxybutanoate. S-Adenosyl-L-methionine + (2R)-2-Hydroxy-4-(methylsulfanyl)butanoate <=> S-Adenosyl-L-homocysteine + (2R)-4-(Dimethylsulfaniumyl)-2-hydroxybutanoate (R12666, EC 2.1.1.373). Catalysed by 2-hydroxy-4-(methylsulfanyl)butanoate S-methyltransferase: MRB58_17945.
Daidzin <=> Daidzein. Daidzin + H2O <=> Daidzein + beta-D-Glucose (R13051, EC 3.2.1.21). Catalysed by beta-glucosidase: MRB58_12745.
beta-L-Fucopyranose <=> L-Fucono-1,5-lactone. beta-L-Fucopyranose + NADP+ <=> L-Fucono-1,5-lactone + NADPH + H+ (R13105, EC 1.1.1.435). Catalysed by L-fucose dehydrogenase: MRB58_19645.
D-Cysteate <=> Pyruvate. D-Cysteate + H2O <=> Pyruvate + HSO3- + Ammonia (R13759). Catalysed by L-cysteate sulfo-lyase: MRB58_24525.
Acyl-[acyl-carrier protein] + Malonyl-[acyl-carrier protein] <=> 3-Oxoacyl-[acyl-carrier protein] + CO2 + Acyl-carrier protein (R02768, EC 2.3.1.179, 2.3.1.41). Catalysed by 3-oxoacyl-[acyl-carrier-protein] synthase I: fabB; 3-oxoacyl-[acyl-carrier-protein] synthase II: fabF.

Other genes on the map
ccoN (MRB58_19730): cytochrome-c oxidase, cbb3-type subunit I [K00404; EC 7.1.1.9]
ccoO (MRB58_19735): cytochrome c oxidase cbb3-type subunit II [K00405]
ccoP (MRB58_19745): cytochrome c oxidase cbb3-type subunit III [K00406]
petA (MRB58_15080): ubiquinol-cytochrome c reductase iron-sulfur subunit [K00411; EC 7.1.1.8]
MRB58_02450: ATP F0F1 synthase subunit B [K02109]
atpA (MRB58_09010): F0F1 ATP synthase subunit alpha [K02111; EC 7.1.2.2, 7.2.2.1]
atpD (MRB58_08990): F0F1 ATP synthase subunit beta [K02112; EC 7.1.2.2, 7.2.2.1]
atpC (MRB58_08980): F-type H+-transporting ATPase subunit epsilon [K02114]
ctaD (MRB58_13225): cytochrome c oxidase subunit I [K02274; EC 7.1.1.9]
coxB (MRB58_13230): cytochrome c oxidase subunit II [K02275; EC 7.1.1.9]
MRB58_13205: cytochrome c oxidase subunit 3 [K02276; EC 7.1.1.9]
cyoD (MRB58_03830): cytochrome o ubiquinol oxidase subunit IV [K02300]
cyoD (MRB58_12720): cytochrome o ubiquinol oxidase subunit IV [K02300]
MRB58_03790: ribose ABC transporter [K02431; EC 5.1.3.29]
MRB58_17410: penicillin-binding protein 2 [K03587; EC 3.4.16.4]
MRB58_07875: transglycosylase domain-containing protein [K03814; EC 2.4.99.28]
MRB58_14500: penicillin-binding protein 1A [K05366; EC 2.4.99.28, 3.4.16.4]
MRB58_17030: PBP1A family penicillin-binding protein [K05366; EC 2.4.99.28, 3.4.16.4]
pbpC (MRB58_07795): penicillin-binding protein 1C [K05367; EC 2.4.99.28]
MRB58_03380: c-type cytochrome [K08738]
MRB58_04340: cytochrome c family protein [K08738]
MRB58_10585: c-type cytochrome [K08738]
ctaD (MRB58_11865): cytochrome c oxidase subunit I [K15408; EC 7.1.1.9]
MRB58_16795: hypothetical protein [K24108; EC 6.3.2.-]

Modules complete in this genome
Valine/isoleucine biosynthesis, pyruvate => valine / 2-oxobutanoate => isoleucine (M00019)
Serine biosynthesis, glycerate-3P => serine (M00020)
Cysteine biosynthesis, serine => cysteine (M00021)
Shikimate pathway, phosphoenolpyruvate + erythrose-4P => chorismate (M00022)
GABA (gamma-Aminobutyrate) shunt (M00027)
Ornithine biosynthesis, glutamate => ornithine (M00028)
De novo purine biosynthesis, PRPP + glutamine => IMP (M00048)
Adenine ribonucleotide biosynthesis, IMP => ADP,ATP (M00049)
Guanine ribonucleotide biosynthesis, IMP => GDP,GTP (M00050)
Pyrimidine ribonucleotide biosynthesis, UMP => UDP/UTP,CDP/CTP (M00052)
Cytochrome c oxidase, cbb3-type (M00156)
Polyamine biosynthesis, arginine => ornithine => putrescine (M00134)
beta-Oxidation, acyl-CoA synthesis (M00086)
C1-unit interconversion, prokaryotes (M00140)
Histidine degradation, histidine => N-formiminoglutamate => glutamate (M00045)
NADH:quinone oxidoreductase, prokaryotes (M00144)
Succinate dehydrogenase, prokaryotes (M00149)
Citrate cycle, first carbon oxidation, oxaloacetate => 2-oxoglutarate (M00010)
Citrate cycle, second carbon oxidation, 2-oxoglutarate => oxaloacetate (M00011)
Glyoxylate cycle (M00012)
Glycolysis, core module involving three-carbon compounds (M00002)
PRPP biosynthesis, ribose-5P => PRPP (M00005)
Glutathione biosynthesis, glutamate => glutathione (M00118)
Pentose phosphate pathway, non-oxidative phase, fructose-6P => ribose-5P (M00007)
Citrate cycle (TCA cycle, Krebs cycle) (M00009)
Proline biosynthesis, glutamate => proline (M00015)
Lysine biosynthesis, succinyl-DAP pathway, aspartate => lysine (M00016)
Methionine biosynthesis, aspartate => homoserine => methionine (M00017)
Threonine biosynthesis, aspartate => homoserine => threonine (M00018)
Coenzyme A biosynthesis, pantothenate => CoA (M00120)
Lycopene biosynthesis, geranylgeranyl-PP => lycopene (M00097)
Propanoyl-CoA metabolism, propanoyl-CoA => succinyl-CoA (M00741)
Cytochrome bc1 complex respiratory unit (M00151)
Cytochrome c oxidase, prokaryotes (M00155)
UDP-Glc biosynthesis, Glc => UDP-Glc (M00549)
Betaine biosynthesis, choline => betaine (M00555)
Glycine cleavage system (M00621)
Assimilatory nitrate reduction, nitrate => ammonia (M00531)
Isoleucine biosynthesis, threonine => 2-oxobutanoate => isoleucine (M00570)
F-type ATPase, prokaryotes and chloroplasts (M00157)
Pentose phosphate pathway, archaea, fructose-6P => ribose-5P (M00580)
Leucine biosynthesis, 2-oxoisovalerate => 2-oxoisocaproate (M00432)
Fatty acid biosynthesis, initiation (M00082)
Fatty acid biosynthesis, elongation (M00083)
CAM (Crassulacean acid metabolism), dark (M00168)
Pyruvate oxidation, pyruvate => acetyl-CoA (M00307)
beta-Oxidation (M00087)
Phosphatidylcholine (PC) biosynthesis, PE => PC (M00091)
CAM (Crassulacean acid metabolism), light (M00169)
Arginine biosynthesis, ornithine => arginine (M00844)
dTDP-L-Rha biosynthesis, Glc-1P => dTDP-L-Rha (M00793)
Lipoic acid biosynthesis, plants and bacteria, octanoyl-ACP => dihydrolipoyl-E2/H (M00881)
Molybdenum cofactor biosynthesis, GTP => molybdenum cofactor (M00880)
Proline degradation, proline => glutamate (M00970)
Guanine ribonucleotide degradation, GMP => Urate (M00959)
UDP-GlcNAc biosynthesis, prokaryotes, Fru-6P => UDP-GlcNAc (M00909)
Adenine ribonucleotide degradation, AMP => Urate (M00958)
Ectoine degradation, ectoine => aspartate (M00919)
UDP-MurNAc biosynthesis, Fru-6P => UDP-MurNAc (M00995)
GDP-L-Fuc biosynthesis, GDP-Man => GDP-L-Fuc (M01016)
UDP-Xyl/L-Ara biosynthesis, UDP-Glc => UDP-Xyl => UDP-L-Ala (M00997)
UDP-GlcA/GalA biosynthesis, UDP-Glc => UDP-GlcA => UDP-GalA (M00999)
Astaxanthin biosynthesis, beta-carotene => astaxanthin (M01044)
Zeaxanthin biosynthesis, lycopene => beta-carotene => zeaxanthin (M01045)
GDP-D-Rha biosynthesis, GDP-Man => GDP-D-Rha (M01018)

Related pathways
Glycolysis / Gluconeogenesis; Citrate cycle (TCA cycle); Pentose phosphate pathway; Pentose and glucuronate interconversions; Fructose and mannose metabolism; Galactose metabolism; Ascorbate and aldarate metabolism; Fatty acid biosynthesis; Fatty acid degradation; Secondary bile acid biosynthesis; Ubiquinone and other terpenoid-quinone biosynthesis; Oxidative phosphorylation; Arginine biosynthesis; Purine metabolism; Pyrimidine metabolism; Alanine, aspartate and glutamate metabolism; Glycine, serine and threonine metabolism; Monobactam biosynthesis; Cysteine and methionine metabolism; Valine, leucine and isoleucine degradation; Valine, leucine and isoleucine biosynthesis; Lysine biosynthesis; Lysine degradation; Arginine and proline metabolism; Carbapenem biosynthesis; Histidine metabolism; Tyrosine metabolism; Phenylalanine metabolism; Chlorocyclohexane and chlorobenzene degradation; Benzoate degradation; Fluorobenzoate degradation; Tryptophan metabolism; Phenylalanine, tyrosine and tryptophan biosynthesis; Novobiocin biosynthesis; beta-Alanine metabolism; Taurine and hypotaurine metabolism; Phosphonate and phosphinate metabolism; Selenocompound metabolism; Cyanoamino acid metabolism; D-Amino acid metabolism; Glutathione metabolism; Starch and sucrose metabolism; Amino sugar and nucleotide sugar metabolism; Streptomycin biosynthesis; Polyketide sugar unit biosynthesis; Acarbose and validamycin biosynthesis; Lipopolysaccharide biosynthesis; O-Antigen nucleotide sugar biosynthesis; Exopolysaccharide biosynthesis; Peptidoglycan biosynthesis; Teichoic acid biosynthesis; Glycerolipid metabolism; Inositol phosphate metabolism; Glycerophospholipid metabolism; Ether lipid metabolism; Pyruvate metabolism; Dioxin degradation; Xylene degradation; Toluene degradation; Chloroalkane and chloroalkene degradation; Naphthalene degradation; Aminobenzoate degradation; Glyoxylate and dicarboxylate metabolism; Nitrotoluene degradation; Propanoate metabolism; Styrene degradation; Butanoate metabolism; C5-Branched dibasic acid metabolism; One carbon pool by folate; Methane metabolism; Carbon fixation by Calvin cycle; Other carbon fixation pathways; Thiamine metabolism; Riboflavin metabolism; Vitamin B6 metabolism; Nicotinate and nicotinamide metabolism; Pantothenate and CoA biosynthesis; Biotin metabolism; Lipoic acid metabolism; Folate biosynthesis; Atrazine degradation; Porphyrin metabolism; Terpenoid backbone biosynthesis; Limonene degradation; Carotenoid biosynthesis; Pinene, camphor and geraniol degradation; Nitrogen metabolism; Sulfur metabolism; Caprolactam degradation; Degradation of flavonoids; Biosynthesis of various plant secondary metabolites; Biosynthesis of unsaturated fatty acids; Biosynthesis of siderophore group nonribosomal peptides
